One subsystem of Model Exported from COBRA Toolbox (emilpaulitz/PCM), a genome-scale metabolic model of an organism or community that the file does not name: 5 reactions and 5 genes.

1. GTP 7,8-8,9-dihydrolase (diphosphate-forming), EC 3.5.4.25
   4 H2O, water + Guanosine triphosphate ⇌ 2 Orthophosphate + Formate + H+, proton + 2,5-Diamino-6-(5-phospho-D-ribosylamino)pyrimidin-4(3H)-one  (chloroplast)
   Genes: LOC4329733 or LOC9270160 or lcl_NC_029263.1_prot_XP_025883103.1_2137

2. 5-amino-6-(5-phospho-D-ribitylamino)uracil phosphohydrolase, EC 3.1.3.104
   H2O, water + 5-Amino-6-(5'-phospho-D-ribitylamino)uracil ⇌ Orthophosphate + 2 H+, proton + 5-Amino-6-(1-D-ribitylamino)uracil  (chloroplast)
   Genes: LOC4347902

3. diaminohydroxyphosphoribosylaminopyrimidine deaminase; 3.5.4.26
   H2O, water + H+, proton + 2,5-Diamino-6-(5-phospho-D-ribosylamino)pyrimidin-4(3H)-one → Ammonia + 5-Amino-6-(5'-phosphoribosylamino)uracil  (chloroplast)
   Genes: LOC9272088

4. aminodioxyphosphoribosylaminopyrimidine reductase; 1.1.1.193
   NADPH + H+, proton + 5-Amino-6-(5'-phosphoribosylamino)uracil → NADP+ + 5-Amino-6-(5'-phospho-D-ribitylamino)uracil  (chloroplast)

5. riboflavin synthase; 2.5.1.9
   2 6,7-Dimethyl-8-(D-ribityl)lumazine → 5-Amino-6-(1-D-ribitylamino)uracil + Riboflavin  (chloroplast)

Genes: LOC4329733, LOC9270160, lcl_NC_029263.1_prot_XP_025883103.1_2137, LOC4347902, LOC9272088

Subsystem: MetaCyc:flavin biosynthesis I (bacteria and plants)